One subsystem of AGORA2 Streptococcus pneumoniae GA06083, a genome-scale metabolic model of Streptococcus pneumoniae GA06083, version 2.01: 7 reactions and 6 genes.

1. 5aizc decarboxylase, EC 4.1.1.21
   5-amino-1-(5-phospho-D-ribosyl)imidazole-4-carboxylate + H+ -> 5-amino-1-(5-phospho-D-ribosyl)imidazole + CO2  (cytosol)
   Genes: (CN69_RS03610 and CN69_RS03615) or CN69_RS03615 or CN69_RS03610

2. Purine-Nucleoside Phosphorylase (Deoxyadenosine), EC 2.4.2.1
   2-deoxyadenosine + phosphate <-> 2-Deoxy-D-ribose 1-phosphate + Adenine  (cytosol)
   Genes: CN69_RS06900 or CN69_RS06885

3. Purine-Nucleoside Phosphorylase (Deoxyguanosine), EC 2.4.2.1, 2.4.2.4
   Deoxyguanosine + phosphate <-> 2-Deoxy-D-ribose 1-phosphate + Guanine  (cytosol)
   Genes: CN69_RS06900 or CN69_RS06885

4. Purine-Nucleoside Phosphorylase (Deoxyinosine), EC 2.4.2.1, 2.4.2.4
   Deoxyinosine + phosphate <-> 2-Deoxy-D-ribose 1-phosphate + Hypoxanthine  (cytosol)
   Genes: CN69_RS06900 or CN69_RS06885

5. Purine-Nucleoside Phosphorylase (Inosine), EC 2.4.2.1, 2.4.2.15
   Inosine + phosphate <-> Hypoxanthine + alpha-D-Ribose 1-phosphate  (cytosol)
   Genes: CN69_RS06885 or CN69_RS06900

6. Purine-Nucleoside Phosphorylase (Guanosine), EC 2.4.2.1, 2.4.2.15
   Guanosine + phosphate <-> Guanine + alpha-D-Ribose 1-phosphate  (cytosol)
   Genes: CN69_RS06885 or CN69_RS06900

7. xanthine phosphoribosyltransferase, EC 2.4.2.22, 2.4.2.8
   5-Phospho-alpha-D-ribose 1-diphosphate + Xanthine -> Diphosphate + Xanthosine 5-phosphate  (cytosol)
   Genes: CN69_RS13705 or CN69_RS11525

Subsystem: Purine catabolism